1235835.0 (lanl/friendlyNets): Pentose phosphate pathway
Organism: Anaerotruncus sp. G3(2012)
9 reactions and 12 genes.
The model file names no subsystems; reactions are grouped by the subsystem or pathway that their identifiers have in BiGG, VMH, KEGG or MetaCyc, so a group may be only a fragment of its pathway.

1. ATP:2-dehydro-3-deoxy-D-gluconate 6-phosphotransferase (rxn01123_c0), EC 2.7.1.178, 2.7.1.45
   2-keto-3-deoxygluconate + ATP => ADP + H+ + 2-Keto-3-deoxy-6-phosphogluconate  (cytosol)
   Genes: EOS65639.1 or EOS55364.1

2. 2-dehydro-3-deoxy-D-gluconate-6-phosphate D-glyceraldehyde-3-phosphate-lyase (rxn03884_c0), EC 4.1.2.-, 4.1.2.14
   2-Keto-3-deoxy-6-phosphogluconate <=> Pyruvate + Glyceraldehyde3-phosphate  (cytosol)
   Genes: EOS55363.1

3. Sedoheptulose-7-phosphate:D-glyceraldehyde-3-phosphate glycolaldehyde transferase (rxn01200_c0), EC 2.2.1.1
   Sedoheptulose7-phosphate + Glyceraldehyde3-phosphate <=> ribose-5-phosphate + D-Xylulose5-phosphate  (cytosol)
   Genes: EOS62914.1 or EOS62929.1 or EOS62915.1 or EOS62930.1

4. D-ribose-5-phosphate aldose-ketose-isomerase (rxn00777_c0), EC 5.3.1.6
   ribose-5-phosphate <=> D-Ribulose5-phosphate  (cytosol)
   Genes: EOS55355.1

5. D-Ribulose-5-phosphate 3-epimerase (rxn01116_c0), EC 5.1.3.1
   D-Ribulose5-phosphate <=> D-Xylulose5-phosphate  (cytosol)
   Genes: EOS64097.1

6. ATP:D-ribose-5-phosphate diphosphotransferase (rxn00770_c0), EC 2.7.6.1
   ATP + ribose-5-phosphate <=> AMP + H+ + PRPP  (cytosol)
   Genes: EOS55225.1

7. ATP:(R)-glycerate 2-phosphotransferase (rxn08647_c0), EC 2.7.1.-, 2.7.1.165, 2.7.1.31
   ATP + Glycerate => ADP + H+ + 2-Phospho-D-glycerate  (cytosol)
   Genes: EOS58348.1

8. ATP:D-Gluconate 6-phosphotransferase (rxn01275_c0), EC 2.7.1.12
   GLCN + ATP => 6-Phospho-D-gluconate + ADP + H+  (cytosol)
   Genes: EOS64149.1

9. sedoheptulose-7-phosphate:D-glyceraldehyde-3-phosphate glyceronetransferase (rxn01333_c0), EC 2.2.1.2
   D-fructose-6-phosphate + D-Erythrose4-phosphate => Glyceraldehyde3-phosphate + Sedoheptulose7-phosphate  (cytosol)